NL_bin_10_pep (JianfengLiu1/Biohydrogen_GEMs_iMeta): Valine, leucine, and isoleucine metabolism
Organism: an organism or community that the file does not name
14 reactions and 4 genes.
The model file names no subsystems; reactions are grouped by the subsystem or pathway that their identifiers have in BiGG, VMH, KEGG or MetaCyc, so a group may be only a fragment of its pathway.

1. Acyl CoA dehydrogenase  isobutyryl CoA (ACOADH2), EC 1.3.99.2
   2 Isobutyryl-CoA + O2 -> 2 2-Methylprop-2-enoyl-CoA + 2 H2O  (cytosol)
   Genes: NL_bin_10_GM000117
   MetaNetX MNXR95362

2. Isoleucine transaminase (ILETA), EC 2.6.1.42
   2-Oxoglutarate + L-Isoleucine <-> (S)-3-Methyl-2-oxopentanoate + L-Glutamate  (cytosol)
   Genes: NL_bin_10_GM000358 or NL_bin_10_GM000597
   Rhea 24801, 24802; KEGG R02199; MetaNetX MNXR96228

3. Leucine transaminase (LEUTA), EC 2.6.1.42, 2.6.1.6, 2.6.1.67
   2-Oxoglutarate + L-Leucine <-> 4-Methyl-2-oxopentanoate + L-Glutamate  (cytosol)
   Genes: NL_bin_10_GM000358 or NL_bin_10_GM000597
   Rhea 18321, 18322; KEGG R01090; MetaNetX MNXR96229

4. Valine transaminase (VALTA), EC 2.6.1.42, 2.6.1.6
   2-Oxoglutarate + L-Valine <-> 3-Methyl-2-oxobutanoate + L-Glutamate  (cytosol)
   Genes: NL_bin_10_GM000250 or NL_bin_10_GM000358 or NL_bin_10_GM000597
   Rhea 24813, 24814; KEGG R01214; MetaNetX MNXR96230

5. 2-isopropylmalate synthase (IPPS), EC 2.3.3.13
   3-Methyl-2-oxobutanoate + Acetyl-CoA + H2O -> 3-Carboxy-3-hydroxy-4-methylpentanoate + CoA + H+  (cytosol)
   Rhea http://identifiers.org/rhea/21524,http://identifiers.org/rhea/21525,http://identifiers.org/rhea/21526,http://identifiers.org/rhea/21527

6. MB2CFO
   FAD + 2-methylbutanoyl-CoA -> Trans-2-Methylbut-2-enoyl-CoA + FADH2 + 4 H+  (cytosol)
   Genes: NL_bin_10_GM000117

7. Acetolactate synthase (ACLS), EC 2.2.1.6
   H+ + 2 Pyruvate -> (S)-2-Acetolactate + CO2  (cytosol)
   Rhea http://identifiers.org/rhea/25249,http://identifiers.org/rhea/25250,http://identifiers.org/rhea/25251,http://identifiers.org/rhea/25252

8. Ketol-acid reductoisomerase (2,3-dihydroxy-3-methylbutanoate) (KARA1), EC 1.1.1.383, 1.1.1.86
   (R)-2,3-Dihydroxy-3-methylbutanoate + NADP+ <-> (S)-2-Acetolactate + H+ + NADPH  (cytosol)
   Rhea http://identifiers.org/rhea/22068,http://identifiers.org/rhea/22069,http://identifiers.org/rhea/22070,http://identifiers.org/rhea/22071

9. Dihydroxy-acid dehydratase (2,3-dihydroxy-3-methylbutanoate) (DHAD1), EC 4.2.1.9
   (R)-2,3-Dihydroxy-3-methylbutanoate -> 3-Methyl-2-oxobutanoate + H2O  (cytosol)
   Rhea http://identifiers.org/rhea/24809,http://identifiers.org/rhea/24810,http://identifiers.org/rhea/24811,http://identifiers.org/rhea/24812

10. 3-isopropylmalate dehydrogenase (IPMD), EC 1.1.1.85
   3-Carboxy-2-hydroxy-4-methylpentanoate + NAD+ -> 3-Carboxy-4-methyl-2-oxopentanoate + H+ + NADH  (cytosol)
   Rhea http://identifiers.org/rhea/10892,http://identifiers.org/rhea/10893,http://identifiers.org/rhea/10894,http://identifiers.org/rhea/10895

11. 2-Oxo-4-methyl-3-carboxypentanoate decarboxylation (OMCDC), EC 1.1.1.85
   3-Carboxy-4-methyl-2-oxopentanoate + H+ -> 4-Methyl-2-oxopentanoate + CO2  (cytosol)
   Rhea http://identifiers.org/rhea/25078,http://identifiers.org/rhea/25079,http://identifiers.org/rhea/25080,http://identifiers.org/rhea/25081

12. 2-aceto-2-hydroxybutanoate synthase (ACHBS), EC 2.2.1.6
   2-Oxobutanoate + H+ + Pyruvate -> (S)-2-Aceto-2-hydroxybutanoate + CO2  (cytosol)
   Rhea http://identifiers.org/rhea/27654,http://identifiers.org/rhea/27655,http://identifiers.org/rhea/27656,http://identifiers.org/rhea/27657

13. Ketol-acid reductoisomerase (2-Acetolactate) (KARA2), EC 1.1.1.86
   (S)-2-Aceto-2-hydroxybutanoate + H+ + NADPH <-> (R)-2,3-Dihydroxy-3-methylpentanoate + NADP+  (cytosol)
   Rhea http://identifiers.org/rhea/13493,http://identifiers.org/rhea/13494,http://identifiers.org/rhea/13495,http://identifiers.org/rhea/13496

14. Dihydroxy-acid dehydratase (2,3-dihydroxy-3-methylpentanoate) (DHAD2), EC 4.2.1.9
   (R)-2,3-Dihydroxy-3-methylpentanoate -> (S)-3-Methyl-2-oxopentanoate + H2O  (cytosol)
   Rhea http://identifiers.org/rhea/27694,http://identifiers.org/rhea/27695,http://identifiers.org/rhea/27696,http://identifiers.org/rhea/27697

Genes: NL_bin_10_GM000117, NL_bin_10_GM000358, NL_bin_10_GM000597, NL_bin_10_GM000250